Transport, extracellular in Faecalibacterium prausnitzii A2 165
Subsystem of EMBL GEMs Faecalibacterium prausnitzii A2 165, a genome-scale metabolic model of Faecalibacterium prausnitzii A2 165. It holds 38 reactions and 14 genes.
The model file names no subsystems; reactions are grouped by the subsystem or pathway that their identifiers have in BiGG, VMH, KEGG or MetaCyc, so a group may be only a fragment of its pathway.

1. Acetoacetate transport via proton symport (ACACt2)
   Acetoacetate [extracellular space] + H+ [extracellular space] ⇌ Acetoacetate [cytosol] + H+ [cytosol]

2. Acetaldehyde reversible transport (ACALDt)
   Acetaldehyde [extracellular space] ⇌ Acetaldehyde [cytosol]
   Genes: none (spontaneous)

3. N-acetylneuraminate proton symport (ACNAMt2)
   N-Acetylneuraminate [extracellular space] + H+ [extracellular space] → N-Acetylneuraminate [cytosol] + H+ [cytosol]

4. L alanine reversible transport via proton symport (ALAt2r)
   L-Alanine [extracellular space] + H+ [extracellular space] ⇌ L-Alanine [cytosol] + H+ [cytosol]
   Genes: WP_005929442.1 or WP_005934674.1

5. Alanine-Sodium symporter (ALAt4)
   L-Alanine [extracellular space] + Sodium [extracellular space] → L-Alanine [cytosol] + Sodium [cytosol]
   Genes: WP_005934674.1

6. D arabinose reversible transport (ARAB_Dt)
   D Arabinose [extracellular space] ⇌ D Arabinose [cytosol]

7. L arganine reversible transport via proton symport (ARGt2r)
   L-Arginine [extracellular space] + H+ [extracellular space] → L-Arginine [cytosol] + H+ [cytosol]
   Genes: WP_005931457.1

8. Butyrate transport via proton symport, reversible (BUTt2r)
   Butyrate (n-C4:0) [extracellular space] + H+ [extracellular space] ⇌ Butyrate (n-C4:0) [cytosol] + H+ [cytosol]

9. Benzoate transport (diffusion) (BZt)
   Benzoate [extracellular space] ⇌ Benzoate [cytosol]
   Genes: none (spontaneous)

10. Lysine/Cadaverine antiporter (CADVt)
   1,5-Diaminopentane [cytosol] + H+ [extracellular space] + L-Lysine [extracellular space] → H+ [cytosol] + L-Lysine [cytosol] + 1,5-Diaminopentane [extracellular space]

11. CO2 transporter via diffusion (CO2t)
   CO2 [extracellular space] ⇌ CO2 [cytosol]
   Genes: none (spontaneous)

12. Deoxyribose transport via ABC system (DRIBabc)
   ATP [cytosol] + H2O [cytosol] + Deoxyribose [extracellular space] → ADP [cytosol] + H+ [cytosol] + Phosphate [cytosol] + Deoxyribose [cytosol]

13. Ethanolamine transport via diffusion  extracellular (ETHAt)
   Ethanolamine [extracellular space] ⇌ Ethanolamine [cytosol]

14. D-glucose transport in via proton symport (GLCt2)
   D-Glucose [extracellular space] + H+ [extracellular space] → D-Glucose [cytosol] + H+ [cytosol]
   Genes: WP_005932802.1

15. Glycolate transport via proton symport, reversible (GLYCLTt2r)
   Glycolate [extracellular space] + H+ [extracellular space] ⇌ Glycolate [cytosol] + H+ [cytosol]

16. Glycine reversible transport via proton symport (GLYt2r)
   Glycine [extracellular space] + H+ [extracellular space] ⇌ Glycine [cytosol] + H+ [cytosol]
   Genes: WP_005931457.1 or WP_005934674.1

17. Guanine reversible transport via proton symport (GUAt2r)
   Guanine [extracellular space] + H+ [extracellular space] → Guanine [cytosol] + H+ [cytosol]
   Genes: WP_005935280.1

18. H2O transport via diffusion (H2Ot)
   H2O [extracellular space] ⇌ H2O [cytosol]
   Genes: none (spontaneous)

19. H2St
   Hydrogen sulfide [extracellular space] ⇌ Hydrogen sulfide [cytosol]
   Genes: none (spontaneous)

20. HCO3 NAt (HCO3_NAt)
   Sodium [extracellular space] + Bicarbonate [extracellular space] ⇌ Bicarbonate [cytosol] + Sodium [cytosol]

21. Hypoxanthine reversible transport via proton symport (HXANt2r)
   H+ [extracellular space] + Hypoxanthine [extracellular space] → H+ [cytosol] + Hypoxanthine [cytosol]
   Genes: WP_005935280.1

22. Potassium reversible transport  via proton symport (Kt2r)
   H+ [extracellular space] + Potassium [extracellular space] → H+ [cytosol] + Potassium [cytosol]
   Genes: WP_005930985.1 or WP_005935722.1 or (WP_005935722.1 and WP_005935725.1)

23. Lactose transport via proton symport (LCTSt)
   H+ [extracellular space] + Lactose [extracellular space] ⇌ H+ [cytosol] + Lactose [cytosol]

24. Maltotetraose transport via ABC system (MALTTTRabc), EC 3.6.3
   ATP [cytosol] + H2O [cytosol] + Maltotetraose [extracellular space] → ADP [cytosol] + H+ [cytosol] + Maltotetraose [cytosol] + Phosphate [cytosol]

25. D mannose transport in via proton symport (MANt2)
   H+ [extracellular space] + D-Mannose [extracellular space] → H+ [cytosol] + D-Mannose [cytosol]
   Genes: WP_005932802.1

26. Melibiose transport in via symport (MELIBt2)
   H+ [extracellular space] + Melibiose [extracellular space] → H+ [cytosol] + Melibiose [cytosol]
   Genes: WP_005934070.1

27. Sodium proton antiporter (H:NA is 1.5) (NAt3_15)
   2 Sodium [cytosol] + 3 H+ [extracellular space] → 3 H+ [cytosol] + 2 Sodium [extracellular space]

28. Ammonia reversible transport (NH4t)
   Ammonium [extracellular space] ⇌ Ammonium [cytosol]
   Genes: WP_005934725.1 (can also be spontaneous)

29. NMN permease (NMNP)
   NMN [extracellular space] → NMN [cytosol]

30. O2 transport  diffusion (O2t)
   O2 [extracellular space] ⇌ O2 [cytosol]
   Genes: none (spontaneous)

31. Pantothenate reversible transport via proton symport (PNTOt2)
   H+ [extracellular space] + (R)-Pantothenate [extracellular space] ⇌ H+ [cytosol] + (R)-Pantothenate [cytosol]

32. L proline reversible transport via proton symport (PROt2r)
   H+ [extracellular space] + L-Proline [extracellular space] ⇌ H+ [cytosol] + L-Proline [cytosol]
   Genes: WP_005934821.1

33. Na+/Proline-L symporter (PROt4)
   Sodium [extracellular space] + L-Proline [extracellular space] → Sodium [cytosol] + L-Proline [cytosol]
   Genes: WP_005934821.1

34. L-serine via sodium symport (SERt4)
   Sodium [extracellular space] + L-Serine [extracellular space] → Sodium [cytosol] + L-Serine [cytosol]
   Genes: WP_005928507.1

35. SO4t4 2 (SO4t4_2)
   2 Sodium [extracellular space] + Sulfate [extracellular space] → 2 Sodium [cytosol] + Sulfate [cytosol]
   Genes: WP_050762789.1

36. Spermidine transport out via proton antiport (SPMDt3)
   Spermidine [cytosol] + H+ [extracellular space] → H+ [cytosol] + Spermidine [extracellular space]

37. L-threonine  via sodium symport (THRt4)
   Sodium [extracellular space] + L-Threonine [extracellular space] → Sodium [cytosol] + L-Threonine [cytosol]
   Genes: WP_005928507.1

38. Uracil transport via facilated diffusion (URAt)
   Uracil [extracellular space] ⇌ Uracil [cytosol]
   Genes: WP_005932832.1

Genes: WP_005929442.1, WP_005934674.1, WP_005931457.1, WP_005932802.1, WP_005935280.1, WP_005930985.1, WP_005935722.1, WP_005935725.1, WP_005934070.1, WP_005934725.1, WP_005934821.1, WP_005928507.1, WP_050762789.1, WP_005932832.1